Indole alkaloid biosynthesis in Mycobacterium gilvum (strain PYR-GCK)
Subsystem of Path2Models BMID000000141073, a genome-scale metabolic model of Mycobacterium gilvum (strain PYR-GCK). It holds 1 reaction and 1 gene.
The model assigns no subsystems; reactions are grouped by the KEGG pathway of their KEGG reaction, so a group may be only a fragment of its pathway. Arrows are two-way because the pipeline did not curate directions.

- tryptaminium + (-)-secologanin ⇌ 3alpha(S)-strictosidinium(1+) + H2O in the intracellular. 3-alpha(S)-Strictosidine tryptamine-lyase (EC 4.3.3.2), encoded by MetaCyc_GHK8_4913_MONOMER.